A KEGG organism pathway
Organism: Paenarthrobacter sp. R1 (Prokaryotes > Bacteria > Actinomycetota > Paenarthrobacter)
Genes are placed on KEGG's reference pathway by orthology. The organism may not use every step.
Only part of this genome's gene assignments is listed here.

[Genes]
  ligA (QN084_18455): (GenBank) NAD-dependent DNA ligase LigA [K01972; EC 6.5.1.2]
  dnaB (QN084_10525): (GenBank) replicative DNA helicase [K02314; EC 5.6.2.3]
  dnaG (QN084_18680): (GenBank) DNA primase [K02316; EC 2.7.7.101]
  polA (QN084_21750): (GenBank) DNA polymerase I [K02335; EC 2.7.7.7]
  dnaE (QN084_19785): (GenBank) DNA polymerase III subunit alpha [K02337; EC 2.7.7.7]
  dnaN (QN084_10815): (GenBank) DNA polymerase III subunit beta [K02338; EC 2.7.7.7]
  holA (QN084_22650): (GenBank) DNA polymerase III subunit delta [K02340; EC 2.7.7.7]
  QN084_15925: DNA polymerase III subunit delta' [K02341; EC 2.7.7.7]
  QN084_02675: exonuclease domain-containing protein [K02342; EC 2.7.7.7]
  QN084_03595: 3'-5' exonuclease [K02342; EC 2.7.7.7]
  QN084_15495: exonuclease domain-containing protein [K02342; EC 2.7.7.7]
  QN084_14575: DNA polymerase III subunit gamma and tau [K02343; EC 2.7.7.7]
  QN084_16565: ribonuclease HI family protein [K03469; EC 3.1.26.4]
  QN084_01390: ribonuclease HII [K03470; EC 3.1.26.4]

Name of this pathway: DNA replication - Paenarthrobacter sp. R1
KEGG pathway phrz03030
Class: Genetic Information Processing > Replication and repair
